One subsystem of Lreu_ca_gp_0531 (Lactobacillus_reuteri_MM41A_GEM), a genome-scale metabolic model of Limosilactobacillus reuteri: 4 reactions and 2 genes.
The model file names no subsystems; reactions are grouped by the subsystem or pathway that their identifiers have in BiGG, VMH, KEGG or MetaCyc, so a group may be only a fragment of its pathway.

1. Carbamate kinase, EC 2.7.2.2
   ATP + CO2 + Ammonium <=> ADP + Carbamoyl phosphate + 2 H+  (cytosol)
   Genes: G_MBLCLPDI_00469

2. Nitrous oxide reductase (nadh), EC 1.7.99.6
   H+ + Nitrous oxide + Nicotinamide adenine dinucleotide - reduced => H2O + Nitrogen + Nicotinamide adenine dinucleotide  (cytosol)

3. Nitrogenase
   16 ATP + 4 Ferredoxin (reduced form 4:2) + 16 H2O + Nitrogen => 16 ADP + 4 Ferredoxin (oxidized form 4:2) + H2 + 6 H+ + 2 Ammonium + 16 Phosphate  (cytosol)
   Genes: G_MBLCLPDI_00112

4. Nitrite Reductase (Ubiquinole-8, periplasm)
   2 H+ [periplasm] + Nitrite [periplasm] + 3 Ubiquinol-8 [cytosol] => 2 H2O [periplasm] + Ammonium [periplasm] + 3 Ubiquinone-8 [cytosol]

Genes: G_MBLCLPDI_00469, G_MBLCLPDI_00112

Subsystem: Nitrogen metabolism